AGORA2 Klebsiella pneumoniae subsp pneumoniae KPNIH6, a genome-scale metabolic model of Klebsiella pneumoniae subsp pneumoniae KPNIH6: subsystems with one or two reactions
Reactions are grouped by the subsystem they have in other AGORA2 strains.

Biosynthesis of 12-, 14- and 16-membered macrolides
1. 10-deoxymethymycin,reduced ferredoxin:oxygen oxidoreductase (methymycin-forming) (10DMMCNFDOR)
   10-Deoxymethymycin + H+ + NADPH + O2 -> H2O + Methymycin + NADP+  (cytoplasm)
   Genes: WP_004151384.1
2. 10-deoxymethymycin,reduced ferredoxin:oxygen oxidoreductase (neomethymycin-forming) (DOMFDOR)
   10-Deoxymethymycin + H+ + NADPH + O2 -> H2O + NADP+ + Neomethymycin  (cytoplasm)
   Genes: WP_004151384.1

Polycyclic aromatic hydrocarbon degradation
1. Salicylate hydroxylase (EC 1.14.13.1) (1H2NPTH)
   1-Hydroxy-2-naphthoate + 2 H+ + NADH + O2 -> 1,2-Naphthalenediol + CO2 + H2O + NAD+  (cytoplasm)
   Genes: KPNIH6_RS15930
2. salicylate,NADH:oxygen oxidoreductase (1-hydroxylating, decarboxylating) (SALCACD), EC 1.14.13.1
   H+ + NADH + O2 + Salicylic acid, o-Hydroxybenzoic acid -> Catechol + CO2 + H2O + NAD+  (cytoplasm)
   Genes: KPNIH6_RS15930

Toluene degradation
1. (3S)-3-Hydroxyacyl-CoA:NAD+ oxidoreductase (3HACOAOR)
   (Hydroxymethylphenyl)succinyl-CoA + NAD+ <-> Benzoylsuccinyl-CoA + H+ + NADH  (cytoplasm)
   Genes: KPNIH6_RS08010 or KPNIH6_RS06030 or KPNIH6_RS23910 or WP_071526697.1
2. 4-Carboxymethyl-4-methylbut-2-en-1,4-olide methylmutase (CMMBMM)
   4-Methylmuconolactone <-> 3-Methylmuconolactone  (cytoplasm)
   Genes: WP_004151322.1

Carbon fixation pathways in prokaryotes
1. 3-Hydroxypropionyl-CoA hydro-lyase (3HPCOAHL)
   3-hydroxypropanoyl-CoA(4-) <-> H2O + acryloyl-CoA(4-)  (cytoplasm)
   Genes: KPNIH6_RS06030 or KPNIH6_RS23910 or KPNIH6_RS12400 or WP_002911425.1

alpha-Linolenic acid metabolism
1. 8-[(1R,2R)-3-oxo-2-{(Z)-pent-2-enyl}cyclopentyl]octanoate:NADP+ 4-oxidoreductase (3OPCPOOR)
   8-[(1R,2R)-3-Oxo-2-{(Z)-pent-2-enyl}cyclopentyl]octanoate + NADP+ <-> 9(S),13(S)-12-Oxo-PDA + H+ + NADPH  (cytoplasm)
   Genes: WP_002902287.1

Tropane, piperidine and pyridine alkaloid biosynthesis
1. 2-Aminoadipate 6-semialdehyde (AADSACYCL), EC 1.2.1.31, 1.4.1.18
   L-allysine -> H2O + H+ + 1-piperideine-6-carboxylate  (cytoplasm)
   Genes: KPNIH6_RS19720

Glycine, serine and threonine metabolism
1. 2-Aminobut-2-enoate aminohydrolase (spontaneous) (ABAH)
   2-Aminobut-2-enoate + H2O <-> 2-Oxobutanoate + Ammonium  (cytoplasm)
   Genes: KPNIH6_RS12655

Phosphonate and phosphinate metabolism
1. 2 aminoethylphosphonate pyruvate transaminase (AEPPT), EC 2.6.1.37
   (2-Aminoethyl)phosphonate + Pyruvate -> L-alanine + Phosphonoacetaldehyde  (cytoplasm)
   Genes: KPNIH6_RS16685

Ether lipid metabolism
1. Acyl-CoA:1-O-alk-1-enyl-glycero-3-phosphocholine 2-O-acyltransferase (AGPCAT)
   Acyl coenzyme A + 1-Alkenylglycerophosphocholine <-> Choline plasmalogen + CoA + H+  (cytoplasm)
   Genes: WP_002922462.1

Stilbene, coumarine and lignin synthesis
1. Beta-D-Glucosyl-2-Coumarinate Glucohydrolase (BDG2HCGHD), EC 3.2.1.21
   cis-beta-D-Glucosyl-2-hydroxycinnamate + H2O -> cis-2-coumarate + D-glucose + H+  (cytoplasm)
   Genes: KPNIH6_RS0128950

Atrazine degradation
1. biuret amidohydrolase (BUAMDH)
   Biuret + H2O <-> Allophanate + Ammonium  (cytoplasm)
   Genes: WP_002919144.1 or KPNIH6_RS03255
2. Biuret amidohydrolase (BURTADH)
   Biuret + H2O + H+ <-> CO2 + Ammonium + Urea  (cytoplasm)
   Genes: WP_002919144.1 or KPNIH6_RS03255

Transport, extracellular
1. Benzamide diffusion extracellular to periplasm (BZAMtex)
   Benzamide [extracellular] <-> Benzamide [periplasm]

C5-branched dibasic acid metabolism
1. (3S)-citryl-CoA oxaloacetate-lyase (acetyl-CoA-forming) (CCOAOAAL)
   (3S)-Citryl-CoA <-> Acetyl-CoA + H+ + Oxaloacetate  (cytoplasm)
   Genes: KPNIH6_RS27235 or WP_002900669.1

Oxidative phosphorylation
1. Cytochrome c peroxidase (CCP), EC 1.11.1.5
   2 Ferrocytochrome C + Hydrogen peroxide + 2 H+ -> 2 Ferricytochrome c + 2 H2O  (cytoplasm)
   Genes: WP_002904972.1
2. Inorganic Diphosphatase (PPA), EC 3.6.1.1
   H2O + Diphosphate -> H+ + 2 phosphate  (cytoplasm)
   Genes: KPNIH6_RS07150 or WP_002886766.1 or KPNIH6_RS14220 or WP_002916848.1

Cyanoamino acid metabolism
1. Cyanoglycoside glucohydrolase (CGGH)
   Cyanoglucoside + H2O <-> Cyanohydrin + D-glucose  (cytoplasm)
   Genes: KPNIH6_RS0128950
2. (Z)-phenylacetaldehyde-oxime hydro-lyase (PACALDOHL)
   (Z)-Phenylacetaldehyde oxime <-> Benzyl cyanide + H2O  (cytoplasm)
   Genes: KPNIH6_RS07400 or WP_002884943.1 or KPNIH6_RS13875 or WP_002910887.1

Biosynthesis of siderophore group nonribosomal peptides
1. isochorismatase (ICHORT), EC 3.3.2.1
   H2O + Isochorismate -> 2,3-Dihydro-2,3-dihydroxybenzoate + Pyruvate  (cytoplasm)
   Genes: KPNIH6_RS17310 or KPNIH6_RS22210 or WP_002890202.1 or WP_002893884.1
2. 2,3-dihydro-2,3-dihydroxybenzoate dehydrogenase (DHBD), EC 1.3.1.28
   2,3-Dihydro-2,3-dihydroxybenzoate + NAD+ <-> 2,3-Dihydroxybenzoate + H+ + NADH  (cytoplasm)
   Genes: KPNIH6_RS17315

Nicotine degradation
1. 2,6-dihydroxypseudooxynicotine hydrolase (DHPONHL)
   2,6-Dihydroxypseudooxynicotine + H2O <-> 2,6-Dihydroxypyridine + 4-Methylaminobutyrate + H+  (cytoplasm)
   Genes: KPNIH6_RS01980
2. 2,3-Dimethylmalate pyruvate-lyase (DMMPL)
   2,3-Dimethylmalate <-> Propionate + Pyruvate  (cytoplasm)
   Genes: WP_002913098.1

Diterpenoid biosynthesis
1. (Gibberellin-9),2-oxoglutarate:oxygen oxidoreductase (3beta-hydroxylating) (G92OGLUOR)
   2-Oxoglutarate + Gibberellin A9 + O2 <-> CO2 + Gibberellin A4 + Succinate  (cytoplasm)
   Genes: WP_002890197.1
2. (Gibberellin-20),2-oxoglutarate:oxygen oxidoreductase (3beta-hydroxylating) (GOGOR)
   2-Oxoglutarate + Gibberellin 20 + O2 -> CO2 + Gibberellin 1 + Succinate  (cytoplasm)
   Genes: WP_002890197.1

Heparan sulfate degradation
1. B-galactosidase (Lactulose) (GALASE_LACTL)
   H2O + Lactulose -> D-Fructose + D-Galactose  (cytoplasm)
   Genes: 1087445.3.2329_12.peg or 1087445.3.4799_12.peg or 1087445.3.991_16.peg

tRNA Charging
1. glutamyl-tRNA reductase (GLUTRR), EC 1.2.1.70
   L-Glutamyl-tRNA(Glu) + H+ + NADPH -> L-Glutamate 1-semialdehyde + NADP+ + tRNA (Glu)  (cytoplasm)
   Genes: KPNIH6_RS04585 or WP_002910404.1
2. Glutamyl-tRNA synthetase (GLUTRS), EC 6.1.1.17
   ATP + L-glutamate + tRNA (Glu) -> AMP + L-Glutamyl-tRNA(Glu) + Diphosphate  (cytoplasm)
   Genes: KPNIH6_RS23770

Inorganic ion metabolism
1. Hg:NADP+ oxidoreductase (HGOR)
   Mercury + NADP+ <-> H+ + Hg2+ + NADPH  (cytoplasm)
   Genes: KPNIH6_RS19010

Xylene degradation
1. 2-Hydroxy-6-oxo-7-methylocta-2,4-dienoate acylhydrolase (HMODAH)
   2-Hydroxy-6-oxo-7-methylocta-2,4-dienoate + H2O <-> H+ + Isobutyrate, 2-Methylpropanoate + 2-Oxopent-4-enoate  (cytoplasm)
   Genes: KPNIH6_RS01980
2. 2-hydroxymuconic semi-aldehyde (m-xylene) (HMSALD)
   Acetate + H+ + 2-Oxopent-4-enoate <-> 2-Hydroxy-6-oxo-hept-2,4-dienoate + H2O  (cytoplasm)
   Genes: KPNIH6_RS01980

Glycosphingolipid metabolism
1. Beta-Galactosidase (HMR_0819), EC 3.2.1.23
   gibberellin A1(1-) + H2O -> GA2 + D-Galactose  (cytoplasm)
   Genes: WP_002892001.1 or KPNIH6_RS04125 or KPNIH6_RS16250 or KPNIH6_RS22770

Arachidonic acid metabolism
1. Glutathione Peroxidase (HMR_0960), EC 1.11.1.9
   5(S)-HPETE(1-) + 2 Reduced glutathione -> 5(S)-HETE + Oxidized glutathione + H2O  (cytoplasm)
   Genes: WP_002901230.1 or WP_002909084.1 or KPNIH6_RS10660

Histone phosphorylation
1. [Protein]-L-serine epimerase (LSERE)
   Protein serine <-> [Protein]-D-serine  (cytoplasm)
   Genes: KPNIH6_RS10330 or WP_002883026.1
2. ATP:protein-L-histidine N(pi)-phosphotransferase (PHPT)
   ATP + Protein histidine -> ADP + H+ + Protein N-pros-phosphohistidine  (cytoplasm)
   Genes: KPNIH6_RS24090 or KPNIH6_RS07320 or WP_002913195.1

Limonene and pinene degradation
1. cis-2-Methyl-5-isopropylhexa-2,5-dienal dehydrogenase (MIPHDDH)
   cis-2-Methyl-5-isopropylhexa-2,5-dienal + H2O + NAD+ <-> cis-2-Methyl-5-isopropylhexa-2,5-dienoic acid + 2 H+ + NADH  (cytoplasm)
   Genes: KPNIH6_RS09695 or KPNIH6_RS18535 or WP_002905425.1 or WP_002920570.1 or WP_002913227.1
2. trans-2-Methyl-5-isopropylhexa-2,5-dienal dehydrogenase (TMIPHDH)
   H2O + NAD+ + trans-2-Methyl-5-isopropylhexa-2,5-dienal <-> 2 H+ + NADH + trans-2-Methyl-5-isopropylhexa-2,5-dienoic acid  (cytoplasm)
   Genes: WP_002920570.1 or WP_002913227.1 or KPNIH6_RS09695 or KPNIH6_RS18535 or WP_002905425.1

Primary amine metabolism
1. N-Methyl-2-oxoglutaramate methylamidohydrolase (MOGMAH)
   H2O + N-Methyl-2-oxoglutaramate <-> 2-Oxoglutarate + methylammonium  (cytoplasm)
   Genes: WP_004151874.1

D-Arginine and D-ornithine metabolism
1. Ornithine racemase (ORNR)
   Ornithine <-> D-ornithinium(1+)  (cytoplasm)
   Genes: KPNIH6_RS06030 or KPNIH6_RS23910

Oxalate metabolism
1. Oxalate:CoA ligase (AMP-forming) (OXACOAL), EC 6.2.1.8
   ATP + CoA + H+ + oxalate(2-) <-> AMP + oxalyl-CoA + Diphosphate  (cytoplasm)
   Genes: KPNIH6_RS01950

Aminophosphonate metabolism
1. phosphonoacetaldehyde hydrolase (PACTH), EC 3.11.1.1
   H2O + Phosphonoacetaldehyde -> Acetaldehyde + phosphate  (cytoplasm)
   Genes: WP_002923203.1 or KPNIH6_RS16690

CoA catabolism
1. (R)-Pantetheine Amidohydrolase (PNTEH), EC 3.5.1.92
   H2O + pantetheine -> cysteaminium + (R)-Pantothenate  (cytoplasm)
   Genes: KPNIH6_RS09255 or WP_002901538.1 or WP_002903056.1 or KPNIH6_RS20450
2. ATP:Pantothenate 4-Phosphotransferase (r0679), EC 2.7.1.33
   N-[(R)-pantothenoyl]-L-cysteinate + ATP <-> N-((R)-4-Phosphopantothenoyl)-L-cysteine + ADP + H+  (cytoplasm)
   Genes: KPNIH6_RS00685

Lipoate metabolism
1. RE1944 (RE1944C), EC 2.3.1.65
   ATP + Lipoate <-> lipoyl-AMP(1-) + Diphosphate  (cytoplasm)
   Genes: KPNIH6_RS02355 or KPNIH6_RS21325 or KPNIH6_RS21330

Phosphatidylinositol phosphate metabolism
1. RE3270C
   H2O + 1-phosphatidyl-1D-myo-inositol 3-phosphate(3-) <-> 1-phosphatidyl-1D-myo-inositol(1-) + phosphate  (cytoplasm)
   Genes: WP_004140335.1

Carbon fixation in photosynthetic organisms
1. Sedoheptulose 1,7-bisphosphate 1-phosphohydrolase (S17BPH)
   H2O + Sedoheptulose 1,7-bisphosphate -> phosphate + Sedoheptulose 7-phosphate  (cytoplasm)
   Genes: KPNIH6_RS01700

Isoquinoline alkaloid biosynthesis
1. S-Adenosyl-L-methionine:unsaturated-phospholipid methyltransferase (SALMMT)
   S-Adenosyl-L-methionine + Phospholipid olefinic fatty acid <-> S-Adenosyl-L-homocysteine + H+ + Phospholipid methylene fatty acid  (cytoplasm)
   Genes: KPNIH6_RS05975

Bile acid synthesis
1. Alcohol Dehydrogenase Bile Acid Biosynthesis (r0739)
   NAD+ + 5beta-cholestane-3alpha,7alpha,26-triol <-> H+ + NADH + 3alpha,7alpha-dihydroxy-5beta-cholestan-26-al  (cytoplasm)
   Genes: KPNIH6_RS16115 or WP_004151164.1 or WP_004151427.1 or KPNIH6_RS18185 or KPNIH6_RS16495 or WP_002904422.1 or KPNIH6_RS05085 or WP_004151585.1 or KPNIH6_RS0128795 or KPNIH6_RS14225 or WP_002886990.1 or WP_002901714.1 or KPNIH6_RS10815 or WP_002901258.1